De Novo Purine Biosynthesis in Sulfurimonas denitrificans DSM 1251
Subsystem of Thiomicrospira denitrificans ATCC 33889 SEED model (ModelSEED/ProjectNotebooks), a genome-scale metabolic model of Sulfurimonas denitrificans DSM 1251. It holds 12 reactions and 13 genes.

1. IMP 1,2-hydrolase (decyclizing), EC 3.5.4.10
   H2O + IMP <-> FAICAR  (cytosol)
   Genes: peg.1828

2. 10-Formyltetrahydrofolate:5'-phosphoribosyl-5-amino-4-, EC 2.1.2.3
   10-Formyltetrahydrofolate + AICAR <-> Tetrahydrofolate + FAICAR  (cytosol)
   Genes: peg.1828

3. 10-Formyltetrahydrofolate:5'-phosphoribosylglycinamide, EC 2.1.2.2
   10-Formyltetrahydrofolate + GAR <-> H+ + Tetrahydrofolate + N-Formyl-GAR  (cytosol)
   Genes: peg.1102

4. 5'-Phosphoribosylformylglycinamide:L-glutamine amido-ligase, EC 6.3.5.3
   H2O + ATP + L-Glutamine + N-Formyl-GAR -> ADP + Phosphate + L-Glutamate + H+ + 5'-Phosphoribosylformylglycinamidine  (cytosol)
   Genes: (peg.1678 and peg.1679) or (peg.1825)

5. 2-(Formamido)-N1-(5-phosphoribosyl)acetamidine cyclo-ligase, EC 6.3.3.1
   ATP + 5'-Phosphoribosylformylglycinamidine <-> ADP + Phosphate + H+ + AIR  (cytosol)
   Genes: peg.716

6. 1-(5-Phosphoribosyl)-5-amino-4-carboxyimidazole:L-aspartate ligase, EC 6.3.2.6
   ATP + L-Aspartate + 5'-Phosphoribosyl-4-carboxy-5-aminoimidazole -> ADP + Phosphate + 2 H+ + SAICAR  (cytosol)
   Genes: peg.1680

7. 1-(5'-Phosphoribosyl)-5-amino-4-(N-succinocarboxamide)-imidazole, EC 4.3.2.2
   SAICAR <-> Fumarate + AICAR  (cytosol)
   Genes: peg.817

8. ATP:D-ribose-5-phosphate pyrophosphotransferase, EC 2.7.6.1
   ATP + ribose-5-phosphate <-> AMP + PRPP  (cytosol)
   Genes: peg.1164

9. 5-Phosphoribosylamine:pyrophosphate phosphoribosyltransferase, EC 2.4.2.14
   H2O + L-Glutamine + PRPP -> PPi + L-Glutamate + 5-Phosphoribosylamine  (cytosol)
   Genes: peg.1962

10. 5-Phospho-D-ribosylamine:glycine ligase (ADP-forming), EC 6.3.4.13
   ATP + Glycine + 5-Phosphoribosylamine -> ADP + Phosphate + H+ + GAR  (cytosol)
   Genes: peg.1614

11. glycinamide ribonucleotide transformylase, EC 2.1.2.-
   ATP + Formate + GAR -> ADP + Phosphate + H+ + N-Formyl-GAR  (cytosol)
   Genes: peg.275

12. 1-(5-Phospho-D-ribosyl)-5-amino-4-imidazolecarboxylate carboxy-lyase, EC 4.1.1.21
   H+ + 5'-Phosphoribosyl-4-carboxy-5-aminoimidazole -> CO2 + AIR  (cytosol)
   Genes: peg.1954